One subsystem of Lactobacillus salivarius strain KLA002 (Tjmoutinho/Lactobacillus), a genome-scale metabolic model of Ligilactobacillus salivarius: 13 reactions and 15 genes.
The model file names no subsystems; reactions are grouped by the subsystem or pathway that their identifiers have in BiGG, VMH, KEGG or MetaCyc, so a group may be only a fragment of its pathway.

1. UDPglucose 4-epimerase, EC 5.1.3.2
   UDP-glucose <=> UDP-galactose  (cytosol)
   Genes: 1624__SBML_DOTTSBML_DOT__peg_._1108 or 1624__SBML_DOTTSBML_DOT__peg_._1170 or 1624__SBML_DOTTSBML_DOT__peg_._935

2. UDP-D-galactopyranose furanomutase, EC 5.4.99.9
   UDP-galactose <=> UDP-D-galacto-1,4-furanose  (cytosol)
   Genes: 1624__SBML_DOTTSBML_DOT__peg_._887

3. UTP:alpha-D-galactose-1-phosphate uridylyltransferase, EC 2.7.7.10
   UTP + D-Galactose 1-phosphate <=> PPi + UDP-galactose  (cytosol)
   Genes: 1624__SBML_DOTTSBML_DOT__peg_._1107 or 1624__SBML_DOTTSBML_DOT__peg_._1972

4. Galactitol-1-phosphate:NAD oxidoreductase, EC 1.1.1.-, 1.1.1.251
   NAD + Galactitol 1-phosphate <=> NADH + H+ + D-Tagatose 6-phosphate  (cytosol)
   Genes: (1624__SBML_DOTTSBML_DOT__peg_._1432 or 1624__SBML_DOTTSBML_DOT__peg_._1433) or (1624__SBML_DOTTSBML_DOT__peg_._1432 or 1624__SBML_DOTTSBML_DOT__peg_._1433)

5. UTP:D-Tagatose 6-phosphate 1-phosphotransferase, EC 2.7.1.11
   UTP + D-Tagatose 6-phosphate <=> UDP + H+ + D-Tagatose 1,6-biphosphate  (cytosol)
   Genes: 1624__SBML_DOTTSBML_DOT__peg_._1347 or 1624__SBML_DOTTSBML_DOT__peg_._1922

6. CTP:D-Tagatose 6-phosphate 1-phosphotransferase, EC 2.7.1.11
   CTP + D-Tagatose 6-phosphate <=> H+ + CDP + D-Tagatose 1,6-biphosphate  (cytosol)
   Genes: 1624__SBML_DOTTSBML_DOT__peg_._1347 or 1624__SBML_DOTTSBML_DOT__peg_._1922

7. ATP:D-tagatose-6-phosphate 1-phosphotransferase, EC 2.7.1.11, 2.7.1.144, 2.7.1.56
   ATP + D-Tagatose 6-phosphate <=> ADP + H+ + D-Tagatose 1,6-biphosphate  (cytosol)
   Genes: 1624__SBML_DOTTSBML_DOT__peg_._490 or 1624__SBML_DOTTSBML_DOT__peg_._917 or (1624__SBML_DOTTSBML_DOT__peg_._1347 or 1624__SBML_DOTTSBML_DOT__peg_._1922) or 1624__SBML_DOTTSBML_DOT__peg_._1109

8. ITP:D-Tagatose 6-phosphate 1-phosphotransferase, EC 2.7.1.11
   ITP + D-Tagatose 6-phosphate <=> H+ + IDP + D-Tagatose 1,6-biphosphate  (cytosol)
   Genes: 1624__SBML_DOTTSBML_DOT__peg_._1347 or 1624__SBML_DOTTSBML_DOT__peg_._1922

9. a-galactosidase (stachyose), EC 3.2.1.22
   H2O + Stachyose => Galactose + Melitose  (cytosol)
   Genes: 1624__SBML_DOTTSBML_DOT__peg_._1106 or 1624__SBML_DOTTSBML_DOT__peg_._1184

10. melibiose galactohydrolase, EC 3.2.1.22
   H2O + Melibiose <=> D-Glucose + Galactose  (cytosol)
   Genes: 1624__SBML_DOTTSBML_DOT__peg_._1106 or 1624__SBML_DOTTSBML_DOT__peg_._1184

11. ATP:D-galactose 1-phosphotransferase, EC 2.7.1.6
   ATP + Galactose <=> ADP + H+ + D-Galactose 1-phosphate  (cytosol)
   Genes: 1624__SBML_DOTTSBML_DOT__peg_._1109

12. Raffinose galactohydrolase, EC 3.2.1.22
   H2O + Melitose => Sucrose + Galactose  (cytosol)
   Genes: 1624__SBML_DOTTSBML_DOT__peg_._1106 or 1624__SBML_DOTTSBML_DOT__peg_._1184

13. rxn03838, EC 3.2.1.22
   H2O + Manninotriose => Galactose + Melibiose  (cytosol)
   Genes: 1624__SBML_DOTTSBML_DOT__peg_._1106 or 1624__SBML_DOTTSBML_DOT__peg_._1184

Subsystem: Galactose metabolism